RA7 (SystemsBioinformatics/pub-data): S-adenosyl-L-methionine cycle II
Organism: Pseudomonas putida KT2440
3 reactions and 3 genes.

reaction | equation | compartment | EC | gene rule | PMID
S-adenosylhomocysteine hydrolase | S-adenosyl-L-homocysteine + H2O <=> adenosine + L-homocysteine | system | 3.3.1.1 | PP_4976 | -
methionine synthase;cobalamin-independent methionine synthase;5-methyltetrahydropteroyltriglutamate:homocysteine S-methyltransferase;homocysteine methyltransferase;cobalamin-independent homocysteine transmethylase | N5-methyltetrahydropteroyl tri-L-glutamate + L-homocysteine <=> tetrahydropteroyl tri-L-glutamate + L-methionine | system | 2.1.1.14 | PP_4637 | -
methionine adenosyltransferase;S-adenosylmethionine synthetase | ATP + L-methionine + H2O => diphosphate + phosphate + S-adenosyl-L-methionine | system | 2.5.1.6 | PP_4967 | -

Genes: PP_4637, PP_4967, PP_4976